One subsystem of KBase model GCF_000179395.2, a genome-scale metabolic model of Corynebacterium variabile DSM 44702: 3 reactions and 1 gene.
The model file names no subsystems; reactions are grouped by the subsystem or pathway that their identifiers have in BiGG, VMH, KEGG or MetaCyc, so a group may be only a fragment of its pathway.

1. Geranylgeranyl-diphosphate:geranylgeranyl-diphosphate geranylgeranyltransferase, EC 2.5.1.32, 2.5.1.99
   2 Geranylgeranyl diphosphate => PPi + H+ + Prephytoene diphosphate  (cytosol)
   Genes: CVAR_RS02840

2. prephytoene diphosphate:geranylgeranyl-diphosphate geranylgeranyltransferase, EC 2.5.1.32
   Prephytoene diphosphate => PPi + H+ + 15-cis-Phytoene  (cytosol)
   Genes: CVAR_RS02840

3. prephytoene diphosphate:geranylgeranyl-diphosphate geranylgeranyltransferase, EC 2.5.1.32
   Prephytoene diphosphate => PPi + H+ + Phytoene  (cytosol)
   Genes: CVAR_RS02840

Subsystem: Carotenoid biosynthesis